One subsystem of CH (cumbof/muODE), a genome-scale metabolic model of an organism or community that the file does not name: 14 reactions and 10 genes.

reaction | equation | compartment | EC | gene rule | PMID
Acetyl-CoA:formate C-acetyltransferase | Pyruvate + CoA => Acetyl-CoA + Formate | cytosol | 2.3.1.54 | CP036523_1_1944 or CP036523_1_294 or CP036523_1_409 or CP036523_1_912 | -
acetyl-CoA:phosphate acetyltransferase | Phosphate + Acetyl-CoA <=> CoA + Acetylphosphate | cytosol | 2.3.1.8 | CP036523_1_1982 or CP036523_1_239 | -
ATP:acetate phosphotransferase | ATP + Acetate <=> ADP + Acetylphosphate | cytosol | 2.7.2.1 | CP036523_1_813 | -
Pyruvate:carbon-dioxide ligase (ADP-forming) | Pyruvate + ATP + H2CO3 => Phosphate + H+ + ADP + Oxaloacetate | cytosol | 6.4.1.1 | CP036523_1_92 | -
ATP:propanoate phosphotransferase | ATP + Propionate <=> ADP + Propionyl phosphate | cytosol | 2.7.2.15, 2.7.2.1 | CP036523_1_813 | -
propanoyl-CoA:formate C-propanoyltransferase | CoA + 2-Oxobutyrate => Formate + Propionyl-CoA | cytosol | 2.3.1.-, 2.3.1.54 | CP036523_1_1944 | -
methylmalonyl-CoA carboxy-lyase | H+ + L-methylmalonyl-CoA => CO2 + Propionyl-CoA | cytosol | 4.1.1.9 | CP036523_1_823 | -
fumarate reductase | Fumarate + Menaquinol 8 => Succinate + Menaquinone 8 | cytosol | 1.3.5.1 | CP036523_1_1683 | -
fumarate reductase complex (i.e. FRD, involved in anaerobic respiration, repressed in aerobic respiration) | Succinate + Ubiquinone-8 => Fumarate + Ubiquinol-8 | cytosol | 1.3.5.1 | CP036523_1_1683 | -
fumarate reductase | Fumarate + 2-Demethylmenaquinol 8 => Succinate + 2-Demethylmenaquinone 8 | cytosol | 1.3.5.1 | CP036523_1_1683 | -
Succinic dehydrogenase | Succinate + Ubiquinone-6 => Fumarate + Ubiquinol-6 | cytosol | 1.3.5.1 | CP036523_1_1683 | -
fumarate reductase | Fumarate + Menaquinol6 => Succinate + Menaquinone6 | cytosol | 1.3.5.1 | CP036523_1_1683 | -
succinate dehydrogenase (menaquinol 7:0 proton) | Fumarate [cytosol] + mql7 [extracellular space] <=> Succinate [cytosol] + Menaquinone 7 [extracellular space] | several | 1.3.5.1 | CP036523_1_1683 | -
succinate dehydrogenase (methylmenaquinol 7: 0proton) | Fumarate [cytosol] + methymenaquinol 7 [extracellular space] => Succinate [cytosol] + methylmenaquinone 7 [extracellular space] | several | 1.3.5.1 | CP036523_1_1683 | -

Subsystem: (S)-lactate fermentation to propanoate, acetate and hydrogen